Organism: Mus musculus
Category: Metabolite Pathway / Metabolic

Description:
A triglyceride (TG, triacylglycerol, TAG, or triacylglyceride) is an ester derived from glycerol and three fatty acids. Triglycerides are the main constituents of body fat in humans and other animals, as well as vegetable fat. They are also present in the blood to enable the bidirectional transference of adipose fat and blood glucose from the liver, and are a major component of human skin oils. (Wikipedia) De novo biosynthesis of triglycerides is also known as the phosphatidic acid pathway, and it is mainly associated with the liver and adipose tissue. All membrane-localized enzymes are coloured dark green in the image. First, dihydroxyacetone phosphate (or glycerone phosphate) from glycolysis is used by the cytosolic enzyme glycerol-3-phosphate dehydrogenase [NAD(+)] to synthesize sn-glycerol 3-phosphate. Second, the mitochondrial outer membrane enzyme glycerol-3-phosphate acyltransferase esterifies an acyl-group to the sn-1 position of sn-glycerol 3-phosphate to form 1-acyl-sn-glycerol 3-phosphate (lysophosphatidic acid or LPA). The next three steps are localized to the endoplasmic reticulum membrane. The enzyme 1-acyl-sn-glycerol-3-phosphate acyltransferase converts LPA into phosphatidic acid (1,2-diacyl-sn-glycerol 3-phosphate) by esterifying an acyl-group to the sn-2 position of the glycerol backbone. Next, magnesium-dependent phosphatidate phosphatase catalyzes the conversion of phosphatidic acid into diacylglycerol. Last, the enzyme diacylglycerol O-acyltransferase synthesizes triacylglycerol from diacylglycerol and a fatty acyl-CoA.

Proteins:
Glycerol-3-phosphate dehydrogenase [NAD(+)], cytoplasmic (Gpd1, P13707)

Metabolites:
Coenzyme A; DG(i-21:0/i-14:0/0:0); Dihydroxyacetone phosphate; Glycerol 3-phosphate; Hydrogen Ion; Isoheneicosanoyl-CoA; Isotetradecanoyl-CoA; LysoPA(i-21:0/0:0); NAD; NADH; PA(i-21:0/i-14:0); Phosphate; TG(i-21:0/i-14:0/16:0); Water

Reactions among these elements:
1. Dihydroxyacetone phosphate + NADH => Glycerol 3-phosphate + NAD; catalysed by Glycerol-3-phosphate dehydrogenase [NAD(+)], cytoplasmic (Gpd1)
2. Isoheneicosanoyl-CoA + Glycerol 3-phosphate => Coenzyme A + LysoPA(i-21:0/0:0); catalysed by Glycerol-3-phosphate acyltransferase (Gpam)
3. LysoPA(i-21:0/0:0) + Isotetradecanoyl-CoA => Coenzyme A + PA(i-21:0/i-14:0); catalysed by 1-Acyl-sn-glycerol-3-phosphate acyltransferase (Agpat2)
4. PA(i-21:0/i-14:0) + Water => DG(i-21:0/i-14:0/0:0) + Phosphate; catalysed by Phosphatidate phosphatase (Lpin1)

References:
PMID 3027100, PMID 3755721, PMID 3015943, PMID 1721057, PMID 16682971, PMID 16141072, PMID 9299423, PMID 14656967, PMID 15367102, PMID 11792863, PMID 11138012, PMID 9789033

Pathway: De Novo Triacylglycerol Biosynthesis TG(i-21:0/i-14:0/16:0) (SMP0148509)